One subsystem of 407148.6 (emmamglass/PATHGENN), a genome-scale metabolic model of Campylobacter jejuni subsp. jejuni 81116: 8 reactions and 9 genes.
The model file names no subsystems; reactions are grouped by the subsystem or pathway that their identifiers have in BiGG, VMH, KEGG or MetaCyc, so a group may be only a fragment of its pathway.
The model names genes by KEGG entries, such as suo:SSU12_0855. These are probably homologs, not this organism's own genes.

- NAD + L-Malate <=> Pyruvate + NADH + CO2 in the cytosol. 'malic' enzyme (EC 1.1.1.38, 1.1.1.39), encoded by cje:Cj1287c.
- H2O + ATP + Pyruvate => Phosphate + AMP + Phosphoenolpyruvate + 3 H+ in the cytosol. ATP:pyruvate, water phosphotransferase (EC 2.7.9.2), encoded by suo:SSU12_0855.
- NTP + Pyruvate <=> NDP + Phosphoenolpyruvate + H+ in the cytosol. NTP:pyruvate O2-phosphotransferase (EC 2.7.1.40), encoded by cju:C8J_0367.
- (R)-S-Lactoylglutathione + H2O <=> GSH + D-Lactate + H+ in the cytosol. Glyoxalase Ii (EC 3.1.2.6), encoded by cju:C8J_0760 or crs:FQB35_10115 or apv:Apar_1268.
- FAD + L-Malate <=> Oxaloacetate + FADH2 in the cytosol. (S)-Malate:(acceptor) oxidoreductase (EC 1.1.5.4), encoded by cju:C8J_0368.
- H2O + Acetylphosphate => Phosphate + Acetate + H+ in the cytosol. Acylphosphatase (EC 3.6.1.7), encoded by laca:LAC1533_1324.
- Acetate + ATP => Acetyl adenylate + PPi in the cytosol. ATP:acetate adenylyltransferase (EC 6.2.1.1), encoded by cju:C8J_1436.
- CoA + Acetyl adenylate <=> AMP + Acetyl-CoA + H+ in the cytosol. Acetyl Adenylate:Coa Acetyltransferase (EC 6.2.1.1), encoded by cju:C8J_1436.

Subsystem: Pyruvate metabolism